AGORA 1.03 Campylobacter fetus subsp. fetus 82-40: Nucleotide salvage pathway
Organism: Campylobacter fetus subsp. fetus 82-40
4 reactions and 3 genes.

- Adenine + 5-Phospho-alpha-D-ribose 1-diphosphate -> AMP + Diphosphate in the cytosol. Adenine Phosphoribosyltransferase (EC 2.4.2.7, 2.4.2.8), encoded by g.1066.peg.480.
- Guanine + 5-Phospho-alpha-D-ribose 1-diphosphate -> GMP + Diphosphate in the cytosol. Guanine Phosphoribosyltransferase (EC 2.4.2.22, 2.4.2.7, 2.4.2.8), encoded by g.1066.peg.1086.
- Hypoxanthine + 5-Phospho-alpha-D-ribose 1-diphosphate -> IMP + Diphosphate in the cytosol. Hypoxanthine Phosphoribosyltransferase (Hypoxanthine) (EC 2.4.2.8), no gene assigned.
- 5-Phospho-alpha-D-ribose 1-diphosphate + uracil -> Diphosphate + UMP in the cytosol. uracil phosphoribosyltransferase (EC 2.4.2.9), encoded by g.1066.peg.875 and unknown gene.

Genes: g.1066.peg.480, g.1066.peg.1086, g.1066.peg.875